One subsystem of AGORA 1.03 Bacteroides sp. 4_3_47FAA, a genome-scale metabolic model of Bacteroides sp. 4_3_47FAA: 8 reactions and 11 genes.

1. 4-amino-5-hydroxymethyl-2-methylpyrimidine synthetase
   5-amino-1-(5-phospho-D-ribosyl)imidazole + H2O → 4-Amino-5-hydroxymethyl-2-methylpyrimidine + glycolaldehyde + 0.5 O2 + phosphate  (cytosol)
   Genes: 457394.3.peg.1080

2. hydroxymethylpyrimidine kinase (ATP), EC 2.7.1.49
   4-Amino-5-hydroxymethyl-2-methylpyrimidine + ATP → 4-Amino-2-methyl-5-phosphomethylpyrimidine + ADP + H+  (cytosol)
   Genes: 457394.3.peg.897

3. phosphomethylpyrimidine kinase, EC 2.7.4.7
   4-Amino-2-methyl-5-phosphomethylpyrimidine + ATP → 2-Methyl-4-amino-5-hydroxymethylpyrimidine diphosphate + ADP  (cytosol)
   Genes: 457394.3.peg.897

4. thiamine-phosphate diphosphorylase, EC 2.5.1.3
   2-Methyl-4-amino-5-hydroxymethylpyrimidine diphosphate + 4-Methyl-5-(2-phosphoethyl)-thiazole + H+ → Diphosphate + Thiamin monophosphate  (cytosol)
   Genes: 457394.3.peg.1073 or 457394.3.peg.1082

5. thiamine-phosphate kinase, EC 2.7.4.16
   ATP + Thiamin monophosphate → ADP + Thiamine diphosphate  (cytosol)
   Genes: 457394.3.peg.2194

6. 4-amino-2-methyl-5-phosphomethylpyrimidine synthetase
   5-amino-1-(5-phospho-D-ribosyl)imidazole + H2O + NAD+ → 4-Amino-2-methyl-5-phosphomethylpyrimidine + 2 Formate + 3 H+ + NADH  (cytosol)
   Genes: 457394.3.peg.1080

7. thiazole phosphate synthesis
   ATP + L-cysteine + 1-deoxy-D-xylulose 5-phosphate + L-tyrosine → 4-Hydroxy-benzyl alcohol + 4-Methyl-5-(2-phosphoethyl)-thiazole + L-alanine + AMP + CO2 + H2O + H+ + Diphosphate  (cytosol)
   Genes: 457394.3.peg.1076 and 457394.3.peg.1077 and 457394.3.peg.1081 and 457394.3.peg.1083 and 457394.3.peg.3314

8. Thiamin Pyrophosphokinase (Ec 2.7.6.2)
   ATP + Thiamin → AMP + H+ + Thiamine diphosphate  (cytosol)
   Genes: 457394.3.peg.2834

Subsystem: Thiamine metabolism